AGORA2 Staphylococcus aureus M0580: Folate metabolism
Organism: Staphylococcus aureus M0580
24 reactions and 18 genes.

1. 4-amino-4-deoxychorismate synthase (ADCS), EC 2.6.1.85
   chorismate + L-glutamine => 4-amino-4-deoxychorismate + L-glutamate  (cytosol)
   Genes: 1158688.3.2505_21.peg or 1158688.3.2506_22.peg

2. 4-aminobenzoate synthase (ADCL), EC 4.1.3.38
   4-amino-4-deoxychorismate => 4-Aminobenzoate + H+ + Pyruvate  (cytosol)
   Genes: 1158688.3.2506_22.peg or 1158688.3.2507.peg

3. dihydropteroate synthase (DHPS), EC 2.5.1.15
   2-Amino-4-hydroxy-6-hydroxymethyl-7,8-dihydropteridine + 4-Aminobenzoate => Dihydropteroate + H2O  (cytosol)
   Genes: U1Y_RS15595

4. dihydrofolate synthase (DHFS), EC 6.3.2.12
   ATP + Dihydropteroate + L-glutamate => ADP + 7,8-Dihydrofolate + H+ + phosphate  (cytosol)
   Genes: 1158688.3.747_11_19.peg

5. dihydrofolate reductase (DHFOR2), EC 1.5.1.3
   7,8-Dihydrofolate + NADP+ <=> Folate + NADPH  (cytosol)
   Genes: U1Y_RS06590

6. Dihydrofolate Reductase (DHFR), EC 1.5.1.3
   7,8-Dihydrofolate + H+ + NADPH <=> NADP+ + 5,6,7,8-Tetrahydrofolate  (cytosol)
   Genes: 1158688.3.512_12.peg

7. TetrahydrofolateL-glutamate gamma-ligase (ADP-forming) (FPGS_tm), EC 6.3.2.17
   ATP + L-glutamate + 5,6,7,8-Tetrahydrofolate => ADP + H+ + phosphate + Tetrahydrofolyl-[Glu](2)  (cytosol)
   Genes: 1158688.3.747_11_19.peg

8. Formate-Tetrahydrofolate Ligase (FTHFL), EC 6.3.2.17
   ATP + Formate + 5,6,7,8-Tetrahydrofolate => 10-Formyltetrahydrofolate + ADP + phosphate  (cytosol)
   Genes: U1Y_RS08060

9. Folylpolyglutamate Synthetase (10Fthf) (FPGS7), EC 6.3.2.17
   10-Formyltetrahydrofolate + ATP + 4 L-glutamate => 10-formyltetrahydrofolate-[Glu](5) + ADP + 3 H2O + H+ + phosphate  (cytosol)
   Genes: U1Y_RS07725 and U1Y_RS07725

10. Methenyltetrahydrofolate Cyclohydrolase (MTHFC), EC 3.5.4.9
   H2O + 5,10-Methenyltetrahydrofolate <=> 10-Formyltetrahydrofolate + H+  (cytosol)
   Genes: U1Y_RS08060 or (U1Y_RS04790 and U1Y_RS04790)

11. dihydropteroate synthase (FOLD3), EC 2.5.1.15
   2-Amino-4-hydroxy-6-hydroxymethyl-7,8-dihydropteridine diphosphate + 4-Aminobenzoate => Dihydropteroate + Diphosphate  (cytosol)
   Genes: 1158688.3.2308.peg

12. alkaline phosphatase (Dihydroneopterin) (AKP1), EC 3.1.3.1
   7,8-dihydroneopterin 3-triphosphate(4-) + 3 H2O => Dihydroneopterin + 2 H+ + 3 phosphate  (cytosol)
   Genes: U1Y_RS12830

13. dihydroneopterin aldolase (DHNPA), EC 4.1.2.25
   Dihydroneopterin => 2-Amino-4-hydroxy-6-hydroxymethyl-7,8-dihydropteridine + glycolaldehyde  (cytosol)
   Genes: 1158688.3.2309_7.peg

14. 2-amino-4-hydroxy-6-hydroxymethyldihydropteridine diphosphokinase (HPPK), EC 2.7.6.3
   2-Amino-4-hydroxy-6-hydroxymethyl-7,8-dihydropteridine + ATP => 2-Amino-4-hydroxy-6-hydroxymethyl-7,8-dihydropteridine diphosphate + AMP + H+  (cytosol)
   Genes: 1158688.3.2310.peg

15. Meso-diaminopimelate D-dehydrogenase (DAPMDH), EC 1.4.1.16
   meso-2,6-Diaminoheptanedioate + H2O + NADP+ <=> H+ + L-2-Amino-6-oxopimelate + NADPH + Ammonium  (cytosol)
   Genes: 1158688.3.487.peg

16. Dihydroneopterin triphosphate pyrophosphatase (DNTPPA), EC 3.6.1.-
   7,8-dihydroneopterin 3-triphosphate(4-) + H2O => Dihydroneopterin monophosphate + H+ + Diphosphate  (cytosol)

17. Dihydroneopterin monophosphate dephosphorylase (DNMPPA), EC 3.6.1.-
   Dihydroneopterin monophosphate + H2O => Dihydroneopterin + phosphate  (cytosol)

18. 5-Formethyltetrahydrofolate Cyclo-Ligase (FTHFCL), EC 6.3.3.2
   5-formyltetrahydrofolate(2-) + ATP => ADP + 5,10-Methenyltetrahydrofolate + phosphate  (cytosol)
   Genes: U1Y_RS07180

19. Methylenetetrahydrofolate Dehydrogenase (NADP) (MTHFD), EC 1.5.1.5
   5,10-Methylenetetrahydrofolate + NADP+ <=> 5,10-Methenyltetrahydrofolate + NADPH  (cytosol)
   Genes: U1Y_RS04790 and U1Y_RS04790

20. methylenetetrahydrofolate reductase NADPH2 (METFR), EC 1.5.1.20
   5-Methyltetrahydrofolate + NADP+ <=> 2 H+ + 5,10-Methylenetetrahydrofolate + NADPH  (cytosol)
   Genes: U1Y_RS14950

21. GTP 7, 8-8, 9-Dihydrolase (r0120), EC 3.5.4.16
   GTP + H2O => Formamidopyrimidine nucleoside triphosphate  (cytosol)
   Genes: U1Y_RS15920

22. Formamidopyrimidine Nucleoside Triphosphate 7, 8-8, 9-Dihydrolase (r0775), EC 3.5.4.16
   Formamidopyrimidine nucleoside triphosphate + H2O => 2,5-Diaminopyrimidine nucleoside triphosphate + Formate + H+  (cytosol)
   Genes: U1Y_RS15920

23. GTP 7, 8-8, 9-Dihydrolase (r0777), EC 3.5.4.16
   2,5-Diaminopyrimidine nucleoside triphosphate => 2,5-Diamino-6-(5-triphosphoryl-3,4-trihydroxy-2-oxopentyl)- amino-4-oxopyrimidine  (cytosol)
   Genes: U1Y_RS15920

24. 2-Amino-4-Hydroxy-6- (Erythro-1, 2, 3-Trihydroxypropyl) Dihydropteridine Triphosphate 7, 8-8, 9-Dihydrolase (r0708), EC 3.5.4.16
   7,8-dihydroneopterin 3-triphosphate(4-) + H2O => 2,5-Diamino-6-(5-triphosphoryl-3,4-trihydroxy-2-oxopentyl)- amino-4-oxopyrimidine  (cytosol)
   Genes: U1Y_RS15920